Reactions with no subsystem in Chlorobium chlorochromatii CaD3 (part 2 of 2)
Subsystem of KBase model GCF_000012585.1, a genome-scale metabolic model of Chlorobium chlorochromatii CaD3. It holds 213 reactions and 156 genes.

- NADPH + H+ + 10-methyl-3-oxo-dodecanoyl-ACP <-> NADP + 10-methyl-3-hydroxy-dodecanoyl-ACP in the cytosol. 10-methyl-3-oxo-dodecanoyl-ACP:NADP+ oxidoreductase (EC 1.1.1.0), encoded by CAG_RS08715.
- 10-methyl-3-hydroxy-dodecanoyl-ACP -> H2O + 10-methyl-trans-dodec-2-enoyl-ACP in the cytosol. 10-methyl-3-hydroxy-dodecanoyl-ACP hydro-lyase (EC 4.2.1.0), no gene assigned.
- NADH + H+ + 10-methyl-trans-dodec-2-enoyl-ACP -> NAD + 10-methyl-dodecanoyl-ACP in the cytosol. 10-methyl-trans-dodec-2-enoyl-ACP:NAD+ oxidoreductase (A-specific) (EC 1.3.1.0), encoded by CAG_RS07400.
- Malonyl-acyl-carrierprotein- + 10-methyl-dodecanoyl-ACP -> CO2 + ACP + 12-methyl-3-oxo-tetra-decanoyl-ACP in the cytosol. 10-methyl-dodecanoyl-ACP:malonyl-[acyl-carrier-protein] C-acyltransferase (decarboxylating) (EC 2.3.1.0), encoded by CAG_RS08725 and CAG_RS08705.
- NADPH + H+ + 12-methyl-3-oxo-tetra-decanoyl-ACP <-> NADP + 12-methyl-3-hydroxy-tetra-decanoyl-ACP in the cytosol. 12-methyl-3-oxo-tetra-decanoyl-ACP:NADP+ oxidoreductase (EC 1.1.1.0), encoded by CAG_RS08715.
- 12-methyl-3-hydroxy-tetra-decanoyl-ACP -> H2O + 12-methyl-trans-tetra-dec-2-enoyl-ACP in the cytosol. 12-methyl-3-hydroxy-tetra-decanoyl-ACP hydro-lyase (EC 4.2.1.0), no gene assigned.
- NADH + H+ + 12-methyl-trans-tetra-dec-2-enoyl-ACP -> NAD + 12-methyl-tetra-decanoyl-ACP in the cytosol. 12-methyl-trans-tetra-dec-2-enoyl-ACP:NAD+ oxidoreductase (A-specific) (EC 1.3.1.0), encoded by CAG_RS07400.
- Malonyl-acyl-carrierprotein- + 12-methyl-tetra-decanoyl-ACP -> CO2 + ACP + 14-methyl-3-oxo-hexa-decanoyl-ACP in the cytosol. 12-methyl-tetra-decanoyl-ACP:malonyl-[acyl-carrier-protein] C-acyltransferase (decarboxylating) (EC 2.3.1.0), encoded by CAG_RS08725 and CAG_RS08705.
- NADPH + H+ + 14-methyl-3-oxo-hexa-decanoyl-ACP <-> NADP + 14-methyl-3-hydroxy-hexa-decanoyl-ACP in the cytosol. 14-methyl-3-oxo-hexa-decanoyl-ACP:NADP+ oxidoreductase (EC 1.1.1.0), encoded by CAG_RS08715.
- 14-methyl-3-hydroxy-hexa-decanoyl-ACP -> H2O + 14-methyl-trans-hexa-dec-2-enoyl-ACP in the cytosol. 14-methyl-3-hydroxy-hexa-decanoyl-ACP hydro-lyase (EC 4.2.1.0), no gene assigned.
- NADH + H+ + 14-methyl-trans-hexa-dec-2-enoyl-ACP -> NAD + 14-methyl-hexa-decanoyl-ACP in the cytosol. 14-methyl-trans-hexa-dec-2-enoyl-ACP:NAD+ oxidoreductase (A-specific) (EC 1.3.1.0), encoded by CAG_RS07400.
- 24 UDP-N-acetylglucosamine + Anteisoheptadecanoyllipoteichoic acid (n=24), linked, unsubstituted <-> 24 UDP + Anteisoheptadecanoyllipoteichoic acid (n=24), linked, N-acetyl-D-glucosamine in the cytosol. anteisoheptadecanoyl-lipoteichoic acid synthesis (n=24), linked, N-acetylglucosamine substituted (EC 2.7.8.-), encoded by CAG_RS03430.
- Citrate <-> Isocitrate in the cytosol. citrate hydroxymutase (EC 4.2.1.3), encoded by CAG_RS06750. KEGG R01324.
- -> DNA replication in the cytosol. DNA replication, encoded by CAG_RS01190 and CAG_RS04915 and CAG_RS04365 and CAG_RS02890 and CAG_RS09295 and CAG_RS04700 and CAG_RS07420 and CAG_RS02235 and CAG_RS10390 and CAG_RS04920 and CAG_RS01445 and CAG_RS01195 and CAG_RS00005 and CAG_RS00525 and CAG_RS00010 and CAG_RS00400 and CAG_RS00160 and CAG_RS02925 and CAG_RS00465.
- H2O + gly-asp-L <-> Glycine + L-Aspartate in the cytosol. aminopeptidase (EC 3.4.13.18), encoded by CAG_RS09555 or CAG_RS04340 or CAG_RS09100.
- H2O + Gly-Phe <-> Glycine + L-Phenylalanine in the cytosol. Gly-Phe aminopeptidase (EC 3.4.11.2), encoded by CAG_RS09555 or CAG_RS04340 or CAG_RS09100.
- H2O + L-alanylglycine <-> Glycine + L-Alanine in the cytosol. aminopeptidase (EC 3.4.13.18), encoded by CAG_RS09555 or CAG_RS04340 or CAG_RS09100.
- H2O + Gly-Tyr <-> Glycine + L-Tyrosine in the cytosol. Gly-Try aminopeptidase (EC 3.4.11.2), encoded by CAG_RS09555 or CAG_RS04340 or CAG_RS09100.
- H2O + Gly-Gln <-> Glycine + L-Glutamine in the cytosol. aminopeptidase (EC 3.4.13.18), encoded by CAG_RS09555 or CAG_RS04340 or CAG_RS09100.
- H2O + Gly-Cys <-> Glycine + L-Cysteine in the cytosol. Gly-Cys aminopeptidase (EC 3.4.11.2), encoded by CAG_RS09555 or CAG_RS04340 or CAG_RS09100.
- H2O + gly-glu-L <-> L-Glutamate + Glycine in the cytosol. methionyl aminopeptidase, encoded by CAG_RS09555 or CAG_RS04340 or CAG_RS09100.
- ATP + L-Glutamate + 10-Formyltetrahydrofolate -> ADP + Phosphate + H+ + 10-Formyl-THF-L-glutamate in the cytosol. 10-Formyltetrahydrofolate:L-glutamate ligase (ADP-forming) (EC 6.3.2.12, 6.3.2.17), encoded by CAG_RS02440. KEGG R01654.
- H2O + ala-L-glu-L <-> L-Glutamate + L-Alanine in the cytosol. methionyl aminopeptidase, encoded by CAG_RS09555 or CAG_RS04340 or CAG_RS09100.
- 2-Oxoglutarate + 4-Hydroxy-L-glutamate <-> L-Glutamate + 4-Hydroxy-2-oxoglutarate in the cytosol. 4-Hydroxy-L-glutamate:2-oxoglutarate aminotransferase (EC 2.6.1.23), encoded by CAG_RS07560 and CAG_RS04215 and CAG_RS07550 and CAG_RS05355. KEGG R03266.
- H2O + ala-L-Thr-L <-> L-Alanine + L-Threonine in the cytosol. methionyl aminopeptidase, encoded by CAG_RS09555 or CAG_RS04340 or CAG_RS09100.
- H2O + Ala-Gln <-> L-Alanine + L-Glutamine in the cytosol. aminopeptidase (EC 3.4.13.18), encoded by CAG_RS09555 or CAG_RS04340 or CAG_RS09100.
- H2O + ala-L-asp-L <-> L-Alanine + L-Aspartate in the cytosol. aminopeptidase (EC 3.4.13.18), encoded by CAG_RS09555 or CAG_RS04340 or CAG_RS09100.
- H2O + Ala-His <-> L-Alanine + L-Histidine in the cytosol. aminopeptidase (EC 3.4.13.18), encoded by CAG_RS09555 or CAG_RS04340 or CAG_RS09100.
- H2O + H+ + met-L-ala-L <-> L-Alanine + L-Methionine in the cytosol. methionyl aminopeptidase, encoded by CAG_RS09555 or CAG_RS04340 or CAG_RS09100.
- H2O + Gly-Met <-> Glycine + L-Methionine in the cytosol. aminopeptidase (EC 3.4.13.18), encoded by CAG_RS09555 or CAG_RS04340 or CAG_RS09100.
- H2O + Gly-Leu <-> Glycine + L-Leucine in the cytosol. Gly-Leu aminopeptidase (EC 3.4.11.2), encoded by CAG_RS09555 or CAG_RS04340 or CAG_RS09100.
- H2O + gly-asn-L <-> Glycine + L-Asparagine in the cytosol. methionyl aminopeptidase, encoded by CAG_RS09555 or CAG_RS04340 or CAG_RS09100.
- 24 UDP-glucose + Isopentadecanoyllipoteichoic acid (n=24), linked, unsubstituted <-> 24 UDP + Isopentadecanoyllipoteichoic acid (n=24), linked, glucose substituted in the cytosol. isopentadecanoyl-lipoteichoic acid synthesis (n=24), linked, glucose substituted (EC 2.4.1.52), encoded by CAG_RS06790.
- H2O + NAD + Mg-Protoporphyrin IX 13-monomethyl ester <-> NADH + H+ + 13(1)-Hydroxy-Mg-protoporphyrin IX 13-monomethyl ester in the cytosol. rxn11940, encoded by CAG_RS01220.
- NAD + 13(1)-Hydroxy-Mg-protoporphyrin IX 13-monomethyl ester <-> NADH + H+ + 13(1)-Oxo-Mg-protoporphyrin IX 13-monomethyl ester in the cytosol. rxn11941, encoded by CAG_RS01220.
- NAD + 13(1)-Oxo-Mg-protoporphyrin IX 13-monomethyl ester <-> NADH + 2 H+ + Divinylprotochlorophyllide in the cytosol. rxn11942, encoded by CAG_RS01220.
- NAD + TTP <-> NADP + H+ + dTDP in the cytosol. NAD kinase (dTTP) (EC 2.7.1.23), encoded by CAG_RS00100.
- 24 UDP-N-acetylglucosamine + Palmitoyllipoteichoic acid (n=24), linked, unsubstituted <-> 24 UDP + Palmitoyllipoteichoic acid (n=24), linked, N-acetyl-D-glucosamine in the cytosol. palmitoyl-lipoteichoic acid synthesis (n=24), linked, N-acetylglucosamine substituted (EC 2.7.8.-), encoded by CAG_RS03430.
- H2O + gly-pro-L -> Glycine + L-Proline in the cytosol. methionyl aminopeptidase, encoded by CAG_RS09555 or CAG_RS04340 or CAG_RS09100.
- ATP + CoA + fa4 -> PPi + AMP + fa4coa in the cytosol. FACOAL150(anteiso) (EC 6.2.1.3), encoded by CAG_RS05925 and CAG_RS10705.
- CO2 + Acetyl-CoA + H+ + Reducedferredoxin <-> CoA + Pyruvate + Oxidizedferredoxin in the cytosol. pyruvate ferredoxin oxidoreductase (EC 1.2.7.1), encoded by CAG_RS09045.
- TPP + ALCTT <-> Pyruvate + 2-Hydroxyethyl-ThPP in the cytosol. 2-Acetolactate pyruvate-lyase (carboxylating) (EC 2.2.1.6), encoded by CAG_RS09930 and CAG_RS09920. KEGG R03050.
- 2-Oxobutyrate + 2-Hydroxyethyl-ThPP <-> TPP + 2-Aceto-2-hydroxybutanoate in the cytosol. (S)-2-Aceto-2-hydroxybutanoate pyruvate-lyase (carboxylating) (EC 2.2.1.6), encoded by CAG_RS09930 and CAG_RS09920. KEGG R04673.
- 24 UDP-N-acetylglucosamine + Anteisopentadecanoyllipoteichoic acid (n=24), linked, unsubstituted <-> 24 UDP + Anteisopentadecanoyllipoteichoic acid (n=24), linked, N-acetyl-D-glucosamine in the cytosol. anteisopentadecanoyl-lipoteichoic acid synthesis (n=24), linked, N-acetylglucosamine substituted (EC 2.7.8.-), encoded by CAG_RS03430.
- ATP + H2CO3 + AIR -> ADP + Phosphate + H+ + 5'-Phosphoribosyl-4-carboxy-5-aminoimidazole in the cytosol. NCAIR synthetase and NCAIR mutase, encoded by CAG_RS01505.
- NADH + H+ + 14-methyl-trans-pentadec-2-enoyl-ACP -> NAD + 14-methyl-pentadecanoyl-ACP in the cytosol. 14-methyl-trans-pentadec-2-enoyl-ACP:NAD+ oxidoreductase (A-specific) (EC 1.3.1.0), encoded by CAG_RS07400.
- H2O + AIR <-> 0.5 O2 + Phosphate + H+ + Glycolaldehyde + Toxopyrimidine in the cytosol. 4-amino-5-hydroxymethyl-2-methylpyrimidine synthetase, encoded by CAG_RS02040.
- Acetyl-CoA + Carboxybiotin-carboxyl-carrier protein -> Malonyl-CoA + Holo-[carboxylase] in the cytosol. Acetyl-CoA:carbon-dioxide ligase (ADP-forming) (EC 6.4.1.2), encoded by CAG_RS01520 and CAG_RS05885 and CAG_RS08865 and CAG_RS01935. KEGG R04386.
- NADH + H+ + 10-methyl-trans-undec-2-enoyl-ACP -> NAD + 10-methyl-undecanoyl-ACP in the cytosol. 10-methyl-trans-undec-2-enoyl-ACP:NAD+ oxidoreductase (A-specific) (EC 1.3.1.0), encoded by CAG_RS07400.
- Malonyl-acyl-carrierprotein- + 10-methyl-undecanoyl-ACP -> CO2 + ACP + 12-methyl-3-oxo-tridecanoyl-ACP in the cytosol. 10-methyl-undecanoyl-ACP:malonyl-[acyl-carrier-protein] C-acyltransferase (decarboxylating) (EC 2.3.1.0), encoded by CAG_RS08725 and CAG_RS08705.
- NADPH + H+ + 12-methyl-3-oxo-tridecanoyl-ACP <-> NADP + 12-methyl-3-hydroxy-tridecanoyl-ACP in the cytosol. 12-methyl-3-oxo-tridecanoyl-ACP:NADP+ oxidoreductase (EC 1.1.1.0), encoded by CAG_RS08715.
- NADH + H+ + 6-methyl-trans-hept-2-enoyl-ACP -> NAD + 6-methyl-heptanoyl-ACP in the cytosol. 6-methyl-trans-hept-2-enoyl-ACP:NAD+ oxidoreductase (A-specific) (EC 1.3.1.0), encoded by CAG_RS07400.
- Malonyl-acyl-carrierprotein- + 6-methyl-heptanoyl-ACP -> CO2 + ACP + 8-methyl-3-oxo-nonanoyl-ACP in the cytosol. 6-methyl-heptanoyl-ACP:malonyl-[acyl-carrier-protein] C-acyltransferase (decarboxylating) (EC 2.3.1.0), encoded by CAG_RS08725 and CAG_RS08705.
- NADPH + H+ + 8-methyl-3-oxo-nonanoyl-ACP <-> NADP + 8-methyl-3-hydroxy-nonanoyl-ACP in the cytosol. 8-methyl-3-oxo-nonanoyl-ACP:NADP+ oxidoreductase (EC 1.1.1.0), encoded by CAG_RS08715.
- H+ + dATP + GMP <-> GDP + dADP in the cytosol. guanylate kinase (GMP:dATP), encoded by CAG_RS07635.
- -> RNA transcription in the cytosol. RNA transcription, encoded by CAG_RS01905 and CAG_RS08700 and CAG_RS10575 and CAG_RS03845 and CAG_RS02065 and CAG_RS07670 and CAG_RS01900 and CAG_RS09525 and CAG_RS04235.
- 24 UDP-glucose + Anteisoheptadecanoyllipoteichoic acid (n=24), linked, unsubstituted <-> 24 UDP + Anteisoheptadecanoyllipoteichoic acid (n=24), linked, glucose substituted in the cytosol. anteisoheptadecanoyl-lipoteichoic acid synthesis (n=24), linked, glucose substituted (EC 2.4.1.52), encoded by CAG_RS06790.
- O2 + 4 H+ + 4 Cytochrome c2+ <-> 2 H2O + 4 Cytochrome c3+ in the cytosol. Ferrocytochrome-c:oxygen oxidoreductase (EC 1.7.2.1, 1.9.3.1), encoded by CAG_RS07135 or CAG_RS07130 or CAG_RS07125. KEGG R00081.
- H2O + NAD + Aminoacetaldehyde -> NADH + Glycine + 2 H+ in the cytosol. aldehyde dehydrogenase (aminoacetaldehyde, NAD), encoded by CAG_RS09170.
- H2O + Ala-Leu -> L-Alanine + L-Leucine in the cytosol. aminopeptidase (EC 3.4.13.18), encoded by CAG_RS09555 or CAG_RS04340 or CAG_RS09100.
- 24 UDP-glucose + Myristoyllipoteichoic acid (n=24), linked, unsubstituted <-> 24 UDP + Myristoyllipoteichoic acid (n=24), linked, glucose substituted in the cytosol. myristoyl-lipoteichoic acid synthesis (n=24), linked, glucose substituted (EC 2.4.1.52), encoded by CAG_RS06790.
- ATP + CoA + fa12 -> PPi + AMP + fa12coa in the cytosol. FACOAL170(anteiso) (EC 6.2.1.3), encoded by CAG_RS05925 and CAG_RS10705.
- -> Protein biosynthesis in the cytosol. Protein biosynthesis, encoded by CAG_RS01675 and CAG_RS08845 and CAG_RS09575 and CAG_RS07645 and CAG_RS06135 and CAG_RS09565 and CAG_RS02090 and CAG_RS04245 and CAG_RS08655 and CAG_RS09495 and CAG_RS09535 and CAG_RS04230 and CAG_RS08960 and CAG_RS09115 and CAG_RS08650 and CAG_RS03690 and CAG_RS09620 and CAG_RS09585 and CAG_RS00375 and CAG_RS02790 and CAG_RS00385 and CAG_RS09685 and CAG_RS09625 and CAG_RS09580 and CAG_RS09595 and CAG_RS02070 and CAG_RS09690 and CAG_RS09600 and CAG_RS08645 and CAG_RS09650 and CAG_RS06060 and CAG_RS09665 and CAG_RS02590 and CAG_RS09615 and CAG_RS09605 and CAG_RS08565 and CAG_RS01970 and CAG_RS09570 and CAG_RS04555 and CAG_RS07690 and CAG_RS01895 and CAG_RS08950 and CAG_RS09655 and CAG_RS09670 and CAG_RS09630 and CAG_RS09770 and CAG_RS01885 and CAG_RS08955 and CAG_RS00530 and CAG_RS09635 and CAG_RS09660 and CAG_RS05790 and CAG_RS01890 and CAG_RS00520 and CAG_RS09130 and CAG_RS04910 and CAG_RS09590 and CAG_RS00535 and CAG_RS09645 and CAG_RS04550 and CAG_RS02485 and CAG_RS09540 and CAG_RS02430 and CAG_RS10580 and CAG_RS01725 and CAG_RS09640 and CAG_RS07360 and CAG_RS08970 and CAG_RS08095 and CAG_RS09520 and CAG_RS09530.
- 45 UDP-glucose + Prenol-45n teichoic acid <-> 45 UDP + Prenol-45n teichoic acid-glucose substituted in the cytosol. Poly(glycerol-phosphate) alpha-glucosyltransferase (EC 2.4.1.52), encoded by CAG_RS06790.
- 24 UDP-glucose + Anteisopentadecanoyllipoteichoic acid (n=24), linked, unsubstituted <-> 24 UDP + Anteisopentadecanoyllipoteichoic acid (n=24), linked, glucose substituted in the cytosol. anteisopentadecanoyl-lipoteichoic acid synthesis (n=24), linked, glucose substituted (EC 2.4.1.52), encoded by CAG_RS06790.
- 45 UDPglucuronate + 45 UDP-N-acetyl-D-galactosamine <-> 45 UDP + 45 UMP + teichuronic acid (GlcA + GalNac, 45 repeating unit) in the cytosol. teichuronic acid (n=45), unlinked, GalNAc-GlcA repeated, encoded by CAG_RS03590.
- ALCTT <-> 2-Oxo-3-hydroxyisovalerate in the cytosol. 2-Acetolactate methylmutase (EC 5.4.99.3), encoded by CAG_RS09915. KEGG R03052.
- hexadecanoyl-acp + Malonyl-acyl-carrierprotein- -> CO2 + ACP + 3-Oxooctodecanoyl-ACP in the cytosol. 3-Oxooctodecanoyl-ACP:malonyl-[acyl-carrier-protein] C-acyltransferase (decarboxylating) (EC 2.3.1.0), encoded by CAG_RS08725 and CAG_RS08705.
- NADPH + H+ + 3-Oxooctodecanoyl-ACP <-> NADP + 3-Hydroxyoctodecanoyl-ACP in the cytosol. 3-Hydroxyoctodecanoyl-ACP:NADP+ oxidoreductase (EC 1.1.1.0), encoded by CAG_RS08715.
- 24 UDP-N-acetylglucosamine + Isopentadecanoyllipoteichoic acid (n=24), linked, unsubstituted <-> 24 UDP + Isopentadecanoyllipoteichoic acid (n=24), linked, N-acetyl-D-glucosamine in the cytosol. isopentadecanoyl-lipoteichoic acid synthesis (n=24), linked, N-acetylglucosamine substituted (EC 2.7.8.-), encoded by CAG_RS03430.
- H2O + 5-Hydroxyisourate -> CO2 + H+ + (R)-Allantoin in the cytosol. rxn04132, no gene assigned. KEGG R06063.
- D-mannose-6-phosphate <-> D-fructose-6-phosphate in the cytosol. D-mannose-6-phosphate aldose-ketose-isomerase (EC 5.3.1.8), encoded by CAG_RS02765. KEGG R00772.
- D-glucose-6-phosphate <-> D-fructose-6-phosphate in the cytosol. D-glucose-6-phosphate aldose-ketose-isomerase (EC 5.3.1.9), encoded by CAG_RS03245. KEGG R00771.
- 24 UDP-N-acetylglucosamine + Isoheptadecanoyllipoteichoic acid (n=24), linked, unsubstituted <-> 24 UDP + Isoheptadecanoyllipoteichoic acid (n=24), linked, N-acetyl-D-glucosamine in the cytosol. isoheptadecanoyl-lipoteichoic acid synthesis (n=24), linked, N-acetylglucosamine substituted (EC 2.7.8.-), encoded by CAG_RS03430.
- ATP + CoA + fa1 -> PPi + AMP + fa1coa in the cytosol. FACOAL140(ISO) (EC 6.2.1.3), encoded by CAG_RS05925 and CAG_RS10705.
- 24 UDP-glucose + Isotetradecanoyllipoteichoic acid (n=24), linked, unsubstituted <-> 24 UDP + Isotetradecanoyllipoteichoic acid (n=24), linked, glucose substituted in the cytosol. isotetradecanoyl-lipoteichoic acid synthesis (n=24), linked, glucose substituted (EC 2.4.1.52), encoded by CAG_RS06790.
- NADH + H+ + 4-methyl-trans-pent-2-enoyl-ACP -> NAD + 4-methyl-pentanoyl-ACP in the cytosol. 4-methyl-trans-pent-2-enoyl-ACP:NAD+ oxidoreductase (A-specific) (EC 1.3.1.0), encoded by CAG_RS07400.
- Malonyl-acyl-carrierprotein- + 4-methyl-pentanoyl-ACP -> CO2 + ACP + 6-methyl-3-oxo-heptanoyl-ACP in the cytosol. 4-methyl-pentanoyl-ACP:malonyl-[acyl-carrier-protein] C-acyltransferase (decarboxylating) (EC 2.3.1.0), encoded by CAG_RS08725 and CAG_RS08705.
- NADPH + H+ + 6-methyl-3-oxo-heptanoyl-ACP <-> NADP + 6-methyl-3-hydroxy-heptanoyl-ACP in the cytosol. 6-methyl-3-oxo-heptanoyl-ACP:NADP+ oxidoreductase (EC 1.1.1.0), encoded by CAG_RS08715.
- NADH + H+ + 12-methyl-trans-tridec-2-enoyl-ACP -> NAD + 12-methyl-tridecanoyl-ACP in the cytosol. 12-methyl-trans-tridec-2-enoyl-ACP:NAD+ oxidoreductase (A-specific) (EC 1.3.1.0), encoded by CAG_RS07400.
- Malonyl-acyl-carrierprotein- + 12-methyl-tridecanoyl-ACP -> CO2 + ACP + 14-methyl-3-oxo-pentadecanoyl-ACP in the cytosol. 12-methyl-tridecanoyl-ACP:malonyl-[acyl-carrier-protein] C-acyltransferase (decarboxylating) (EC 2.3.1.0), encoded by CAG_RS08725 and CAG_RS08705.
- NADPH + H+ + 14-methyl-3-oxo-pentadecanoyl-ACP <-> NADP + 14-methyl-3-hydroxy-pentadecanoyl-ACP in the cytosol. 14-methyl-3-oxo-pentadecanoyl-ACP:NADP+ oxidoreductase (EC 1.1.1.0), encoded by CAG_RS08715.
- H2O + Glycerone-phosphate -> Phosphate + Glycerone in the cytosol. Glycerone phosphate phosphohydrolase (alkaline optimum) (EC 3.1.3.1, 3.1.3.2), encoded by CAG_RS10000 and CAG_RS09995 and CAG_RS04160 and CAG_RS10650. KEGG R01010.
- H+ + Glycerol-3-phosphate + Palmitoyl-CoA -> CoA + 1-hexadecanoyl-sn-glycerol 3-phosphate in the cytosol. glycerol-3-phosphate: acyl-coa acyltransferase (16:0) (EC 2.3.1.15), encoded by CAG_RS08730 and CAG_RS10545.
- Palmitoyl-CoA + 1-hexadecanoyl-sn-glycerol 3-phosphate -> CoA + 1,2-dihexadecanoyl-sn-glycerol 3-phosphate in the cytosol. palmitoyl-1-acylglycerol-3-phosphate O-acyltransferase (EC 2.3.1.51), encoded by CAG_RS00740.
- ATP + CoA + fa11 -> PPi + AMP + fa11coa in the cytosol. FACOAL170(ISO) (EC 6.2.1.3), encoded by CAG_RS05925 and CAG_RS10705.
- 24 UDP-glucose + Isohexadecanoyllipoteichoic acid (n=24), linked, unsubstituted <-> 24 UDP + Isohexadecanoyllipoteichoic acid (n=24), linked, glucose substituted in the cytosol. isohexadecanoyl-lipoteichoic acid synthesis (n=24), linked, glucose substituted (EC 2.4.1.52), encoded by CAG_RS06790.
- 24 UDP-glucose + Isoheptadecanoyllipoteichoic acid (n=24), linked, unsubstituted <-> 24 UDP + Isoheptadecanoyllipoteichoic acid (n=24), linked, glucose substituted in the cytosol. isoheptadecanoyl-lipoteichoic acid synthesis (n=24), linked, glucose substituted (EC 2.4.1.52), encoded by CAG_RS06790.
- 24 UDP-N-acetylglucosamine + Stearoyllipoteichoic acid (n=24), linked, unsubstituted <-> 24 UDP + Stearoyllipoteichoic acid (n=24), linked, N-acetyl-D-glucosamine in the cytosol. stearoyl-lipoteichoic acid synthesis (n=24), linked, N-acetylglucosamine substituted (EC 2.7.8.-), encoded by CAG_RS03430.
- ATP + CoA + fa3 -> PPi + AMP + fa3coa in the cytosol. FACOAL150(ISO) (EC 6.2.1.3), encoded by CAG_RS05925 and CAG_RS10705.
- NAD + Dihydrolipoamide <-> NADH + H+ + Lipoamide in the cytosol. Dihydrolipoamide:NAD+ oxidoreductase (EC 1.8.1.4), encoded by CAG_RS06670. KEGG R01698.
- 24 UDP-N-acetylglucosamine + Isohexadecanoyllipoteichoic acid (n=24), linked, unsubstituted <-> 24 UDP + Isohexadecanoyllipoteichoic acid (n=24), linked, N-acetyl-D-glucosamine in the cytosol. isohexadecanoyl-lipoteichoic acid synthesis (n=24), linked, N-acetylglucosamine substituted (EC 2.7.8.-), encoded by CAG_RS03430.
- NADH + H+ + 8-methyl-trans-non-2-enoyl-ACP -> NAD + 8-methyl-nonanoyl-ACP in the cytosol. 8-methyl-trans-non-2-enoyl-ACP:NAD+ oxidoreductase (A-specific) (EC 1.3.1.0), encoded by CAG_RS07400.
- Malonyl-acyl-carrierprotein- + 8-methyl-nonanoyl-ACP -> CO2 + ACP + 10-methyl-3-oxo-undecanoyl-ACP in the cytosol. 8-methyl-nonanoyl-ACP:malonyl-[acyl-carrier-protein] C-acyltransferase (decarboxylating) (EC 2.3.1.0), encoded by CAG_RS08725 and CAG_RS08705.
- NADPH + H+ + 10-methyl-3-oxo-undecanoyl-ACP <-> NADP + 10-methyl-3-hydroxy-undecanoyl-ACP in the cytosol. 10-methyl-3-oxo-undecanoyl-ACP:NADP+ oxidoreductase (EC 1.1.1.0), encoded by CAG_RS08715.
- Phosphate + Glycogen <-> Glucose-1-phosphate + glycogen(n-1) in the cytosol. 1,4-alpha-glucan-branching enzyme, encoded by CAG_RS09325.
- H2O + 5-Hydroxyisourate -> CO2 + H+ + Allantoin in the cytosol. rxn04133, no gene assigned. KEGG R06064.
- H2O + Acetamide -> NH3 + Acetate in the cytosol. Acetamide amidohydrolase (EC 3.5.1.4), encoded by CAG_RS04960. KEGG R00321.
- 24 UDP-glucose + Stearoyllipoteichoic acid (n=24), linked, unsubstituted <-> 24 UDP + Stearoyllipoteichoic acid (n=24), linked, glucose substituted in the cytosol. stearoyl-lipoteichoic acid synthesis (n=24), linked, glucose substituted (EC 2.4.1.52), encoded by CAG_RS06790.
- 24 UDP-N-acetylglucosamine + Myristoyllipoteichoic acid (n=24), linked, unsubstituted <-> 24 UDP + Myristoyllipoteichoic acid (n=24), linked, N-acetyl-D-glucosamine in the cytosol. myristoyl-lipoteichoic acid synthesis (n=24), linked, N-acetylglucosamine substituted (EC 2.7.8.-), encoded by CAG_RS03430.
- NADP + Protein dithiol <-> NADPH + H+ + Protein disulfide in the cytosol. protein-dithiol:NADP+ oxidoreductase (EC 1.8.1.8), encoded by CAG_RS08820. KEGG R03914.
- NADH + H+ + trans-Octodec-2-enoyl-ACP -> NAD + Octodecanoyl-ACP in the cytosol. trans-Octodec-2-enoyl-ACP:NAD+ oxidoreductase (A-specific) (EC 1.3.1.0), encoded by CAG_RS07400.
- 24 UDP-N-acetylglucosamine + Isotetradecanoyllipoteichoic acid (n=24), linked, unsubstituted <-> 24 UDP + Isotetradecanoyllipoteichoic acid (n=24), linked, N-acetyl-D-glucosamine in the cytosol. isotetradecanoyl-lipoteichoic acid synthesis (n=24), linked, N-acetylglucosamine substituted (EC 2.7.8.-), encoded by CAG_RS03430.
- O2 + 2 2-Octaprenylphenol -> 2 2-Octaprenyl-6-hydroxyphenol in the cytosol. 2-octaprenylphenol hydroxylase, no gene assigned.
- H2O + Adenosine 3-5-bisphosphate -> Phosphate + AMP in the cytosol. Adenosine 3',5'-bisphosphate 3'-phosphohydrolase (EC 3.1.3.7), no gene assigned. KEGG R00188.
- 2 Phosphatidylglycerol dioctadecanoyl -> Glycerol + Stearoylcardiolipin (B. subtilis) in the cytosol. stearoyl-cardiolipin synthase, no gene assigned.
- Isopentenyldiphosphate + all-trans-Heptaprenyl diphosphate -> PPi + H+ + Farnesylfarnesylgeraniol in the cytosol. rxn12008 (EC 2.5.1.-), no gene assigned. KEGG R05611.
- O2 + 2-Octaprenyl-6-methoxyphenol -> H2O + 2-Octaprenyl-6-methoxy-1,4-benzoquinone in the cytosol. 2-octaprenyl-6-methoxyphenol hydroxylase, no gene assigned.
- H2O + trdox + Peptide-L-methionine <-> trdrd + Peptide-L-methionine (R)-S-oxide in the cytosol. peptide-methionine:thioredoxin-disulfide S-oxidoreductase (EC 1.8.4.12), encoded by CAG_RS05055. KEGG R07607.
- H2O2 + trdrd -> 2 H2O + trdox in the cytosol. hydrogen peroxide reductase (thioredoxin) (EC 1.11.1.-), encoded by CAG_RS06005.
- S-Adenosyl-L-methionine + Putrescine -> CO2 + 5-Methylthioadenosine + Spermidine in the cytosol. Spermidine synthase, no gene assigned.
- H+ + 5-Methylthioadenosine + L-Homoserine -> H2O + S-Adenosyl-L-methionine in the cytosol. S-Adenosyl-L-methionine hydrolase (EC 3.3.1.2), no gene assigned. KEGG R00175.